A KEGG organism pathway
Organism: Methanosarcina sp. Kolksee (Prokaryotes > Archaea > Methanobacteriota > Methanosarcina)
Genes are placed on KEGG's reference pathway by orthology. The organism may not use every step.

## Reactions
  Nitrogen => Ammonia. 16 ATP + Nitrogen + 8 Reduced ferredoxin + 8 H+ + 16 H2O <=> 16 Orthophosphate + 16 ADP + 8 Oxidized ferredoxin + 2 Ammonia + Hydrogen (R05185, EC 1.18.6.1). Catalysed by nitrogenase molybdenum-iron protein alpha chain: MSKOL_0924, MSKOL_1372; nitrogenase iron protein NifH: MSKOL_0927, MSKOL_1376, MSKOL_3372; nitrogenase molybdenum-iron protein beta chain: MSKOL_0923, MSKOL_1371.
  Nitrogen => Ammonia. 12 Reduced ferredoxin + 12 H+ + Nitrogen + 40 ATP + 40 H2O <=> 12 Oxidized ferredoxin + 3 Hydrogen + 2 Ammonia + 40 ADP + 40 Orthophosphate (R12084, EC 1.18.6.2). Catalysed by vanadium-dependent nitrogenase alpha chain: MSKOL_2228; vanadium-dependent nitrogenase beta chain: MSKOL_2226; vanadium nitrogenase delta subunit: MSKOL_2227; vanadium nitrogenase iron protein: MSKOL_2231.
  Ammonia => L-Glutamine. ATP + L-Glutamate + Ammonia <=> ADP + Orthophosphate + L-Glutamine (R00253, EC 6.3.1.2). Catalysed by glutamine synthetase: MSKOL_1236, MSKOL_3198.
  L-Glutamate <=> Ammonia. L-Glutamate + NAD+ + H2O <=> 2-Oxoglutarate + Ammonia + NADH + H+ (R00243, EC 1.4.1.3). Catalysed by glutamate dehydrogenase (NAD(P)+): MSKOL_1263, MSKOL_2382.
  L-Glutamate <=> Ammonia. L-Glutamate + NADP+ + H2O <=> 2-Oxoglutarate + Ammonia + NADPH + H+ (R00248, EC 1.4.1.13, 1.4.1.3). Catalysed by glutamate dehydrogenase (NAD(P)+): MSKOL_1263, MSKOL_2382; glutamate synthase (NADPH) small chain: MSKOL_0722.
  L-Glutamine => L-Glutamate. 2 L-Glutamate + NADP+ <=> L-Glutamine + 2-Oxoglutarate + NADPH + H+ (R00114, EC 1.4.1.13). Catalysed by glutamate synthase (NADPH) small chain: MSKOL_0722.
  CO2 => HCO3-. HCO3- + H+ <=> CO2 + H2O (R10092, EC 4.2.1.1). Catalysed by carbonic anhydrase: MSKOL_1332; carbonic anhydrase: MSKOL_2716.
  Hydroxylamine => Ammonia. Ammonia + NAD+ + H2O <=> Hydroxylamine + NADH + H+ (R00143, EC 1.7.99.1). Catalysed by hydroxylamine reductase: MSKOL_0771.

This pathway is Nitrogen metabolism - Methanosarcina sp. Kolksee.
KEGG pathway mek00910
Class: Metabolism > Energy metabolism

The biological process of the nitrogen cycle is a complex interplay among different microorganisms catalyzing different reactions, where nitrogen is found in various oxidation states ranging from +5 in nitrate to -3 in ammonia. The core nitrogen cycle involves four reduction pathways and two oxidation pathways. Nitrogen fixation is the process of reducing atmospheric molecular nitrogen to ammonia, a biologically useful reduced form incorporated into amino acids and other vital compounds. The ability of fixing atmospheric nitrogen by the nitrogenase enzyme complex is present in restricted prokaryotes (diazotrophs). The other reduction pathways are assimilatory nitrate reduction and dissimilatory nitrate reduction both for conversion to ammonia, and denitrification. Denitrification is a respiration in which nitrate or nitrite is reduced as a terminal electron acceptor under low oxygen or anoxic conditions, producing gaseous nitrogen compounds (N2, NO and N2O) to the atmosphere. The two oxidation pathways are nitrification and anaerobic ammonium oxidation (anammox). Nitrification is the oxidation of ammonia (NH3) with oxygen into nitrite followed by the oxidation of nitrite into nitrate. The first step is performed by ammonia-oxidizing microorganisms (e.g., Nitrosomonas and Nitrosococcus) and the second step by nitrite-oxidizing microorganisms (e.g., Nitrobacter). Anammox is a biochemical process of oxidizing ammonium (NH4+) into dinitrogen gas (N2) using nitrite as an electron acceptor. It occurs in the anammoxosome, a membrane bound compartment inside the cytoplasm, of anammox bacteria (e.g., Planctomycetes).

## Modules complete in this genome
  Nitrogen fixation, nitrogen => ammonia (M00175)
